iFX1172 (FengxuSysbio/eciFX1172): Purine and Pyrimidine Biosynthesis
Organism: an organism or community that the file does not name
19 reactions and 16 genes.
The model file names no subsystems; reactions are grouped by the subsystem or pathway that their identifiers have in BiGG, VMH, KEGG or MetaCyc, so a group may be only a fragment of its pathway.

1. adenylosuccinate synthase, EC 6.3.4.4
   L-Aspartate + GTP + IMP → N6-(1,2-Dicarboxyethyl)-AMP + GDP + 2 H+ + Phosphate  (cytoplasm)
   Genes: GA0070618_1827
   Note: Included by getModelFromHomology

2. adenylsuccinate lyase, EC 4.3.2.2
   N6-(1,2-Dicarboxyethyl)-AMP → AMP + Fumarate  (cytoplasm)
   Genes: GA0070618_1801
   Note: Included by getModelFromHomology

3. aspartate carbamoyltransferase, EC 2.1.3.2
   L-Aspartate + Carbamoyl phosphate → N-Carbamoyl-L-aspartate + H+ + Phosphate  (cytoplasm)
   Genes: GA0070618_6421
   Note: Included by getModelFromHomology

4. CTP synthase (glutamine), EC 6.3.4.2
   ATP + L-Glutamine + H2O + UTP → ADP + CTP + L-Glutamate + 2 H+ + Phosphate  (cytoplasm)
   Genes: GA0070618_6347
   Note: Included by getModelFromHomology

5. dihydroorotic acid (menaquinone-9), EC 1.3.3.1
   (S)-Dihydroorotate + Menaquinone 9 → Menaquinol 9 + Orotate  (cytoplasm)
   Genes: GA0070618_6417
   Note: Included by getModelFromHomology

6. dihydroorotase, EC 3.5.2.3
   (S)-Dihydroorotate + H2O → N-Carbamoyl-L-aspartate + H+  (cytoplasm)
   Genes: GA0070618_6420
   Note: Included by getModelFromHomology

7. Xanthosine-5'-phosphate:ammonia ligase (AMP-forming), EC 6.3.5.2
   ATP + Ammonium + Xanthosine 5'-phosphate → AMP + GMP + 2 H+ + Diphosphate  (cytoplasm)
   Genes: GA0070618_2944
   Note: Included by getModelFromHomology

8. GMP synthase, EC 6.3.5.2
   ATP + L-Glutamine + H2O + Xanthosine 5'-phosphate → AMP + L-Glutamate + GMP + 2 H+ + Diphosphate  (cytoplasm)
   Genes: GA0070618_2944
   Note: Included by getModelFromHomology

9. IMP cyclohydrolase, EC 3.5.4.10
   H2O + IMP → 5-Formamido-1-(5-phospho-D-ribosyl)imidazole-4-carboxamide  (cytoplasm)
   Genes: GA0070618_2971
   Note: Included by getModelFromHomology

10. orotidine-5'-phosphate decarboxylase, EC 4.1.1.23
   H+ + Orotidine 5'-phosphate → CO2 + UMP  (cytoplasm)
   Genes: GA0070618_6415
   Note: Included by getModelFromHomology

11. orotate phosphoribosyltransferase, EC 2.4.2.10
   Orotidine 5'-phosphate + Diphosphate → Orotate + 5-Phospho-alpha-D-ribose 1-diphosphate  (cytoplasm)
   Genes: GA0070618_1839
   Note: Included by getModelFromHomology

12. glutamine phosphoribosyldiphosphate amidotransferase, EC 2.4.2.14
   L-Glutamine + H2O + 5-Phospho-alpha-D-ribose 1-diphosphate → L-Glutamate + Diphosphate + 5-Phospho-beta-D-ribosylamine  (cytoplasm)
   Genes: GA0070618_1792
   Note: Included by getModelFromHomology

13. phosphoribosylglycinamide synthase, EC 6.3.4.13
   ATP + Glycine + 5-Phospho-beta-D-ribosylamine → ADP + N1-(5-Phospho-D-ribosyl)glycinamide + H+ + Phosphate  (cytoplasm)
   Genes: GA0070618_1826
   Note: Included by getModelFromHomology

14. phosphoribosylglycinamide formyltransferase, EC 2.1.2.2
   10-Formyltetrahydrofolate + N1-(5-Phospho-D-ribosyl)glycinamide → N2-Formyl-N1-(5-phospho-D-ribosyl)glycinamide + H+ + 5,6,7,8-Tetrahydrofolate  (cytoplasm)
   Genes: GA0070618_2971
   Note: Included by getModelFromHomology

15. phosphoribosylformylglycinamidine synthase, EC 6.3.5.3
   ATP + N2-Formyl-N1-(5-phospho-D-ribosyl)glycinamide + L-Glutamine + H2O → ADP + 2-(Formamido)-N1-(5-phospho-D-ribosyl)acetamidine + L-Glutamate + H+ + Phosphate  (cytoplasm)
   Genes: GA0070618_1797 and GA0070618_1796
   Note: Included by getModelFromHomology

16. phosphoribosylaminoimidazole synthase, EC 6.3.3.1
   ATP + 2-(Formamido)-N1-(5-phospho-D-ribosyl)acetamidine → ADP + 5-amino-1-(5-phospho-D-ribosyl)imidazole + 2 H+ + Phosphate  (cytoplasm)
   Genes: GA0070618_1791
   Note: Included by getModelFromHomology

17. phosphoribosylaminoimidazolesuccinocarboxamide synthase, EC 6.3.2.6
   5-amino-1-(5-phospho-D-ribosyl)imidazole-4-carboxylate + L-Aspartate + ATP → (S)-2-[5-Amino-1-(5-phospho-D-ribosyl)imidazole-4-carboxamido]succinate + ADP + H+ + Phosphate  (cytoplasm)
   Genes: GA0070618_3076
   Note: Included by getModelFromHomology

18. adenylosuccinate lyase, EC 4.3.2.2
   (S)-2-[5-Amino-1-(5-phospho-D-ribosyl)imidazole-4-carboxamido]succinate → 5-Amino-1-(5-Phospho-D-ribosyl)imidazole-4-carboxamide + Fumarate  (cytoplasm)
   Genes: GA0070618_1801
   Note: Included by getModelFromHomology

19. phosphoribosylaminoimidazolecarboxamide formyltransferase, EC 2.1.2.3
   10-Formyltetrahydrofolate + 5-Amino-1-(5-Phospho-D-ribosyl)imidazole-4-carboxamide → 5-Formamido-1-(5-phospho-D-ribosyl)imidazole-4-carboxamide + 5,6,7,8-Tetrahydrofolate  (cytoplasm)
   Genes: GA0070618_2971
   Note: Included by getModelFromHomology